One subsystem of new_model_v3 (LewisLabUCSD/celegans_reconciliation), a genome-scale metabolic model of an organism or community that the file does not name: 13 reactions and 14 genes.

reaction | equation | compartment | EC | gene rule | PMID
Arginase | H2O + L-Arginine -> Ornithine + Urea | mitochondrion | 3.5.3.1 | T21F4.1 | -
Proline dehydrogenase | L-Proline + Flavin adenine dinucleotide oxidized -> 1-Pyrroline-5-carboxylate + Flavin adenine dinucleotide reduced | cytosol | 1.5.99.8 | B0513.5 | -
SPONTPRO_RXN_c | L-Glutamate 5-semialdehyde <-> H+ + H2O + 1-Pyrroline-5-carboxylate | cytosol | - | - | -
Proline dehydrogenase | Flavin adenine dinucleotide oxidized + L-Proline -> 1-Pyrroline-5-carboxylate + Flavin adenine dinucleotide reduced | mitochondrion | 1.5.99.8 | B0513.5 | -
acetylornithine deacetylase | N-acetyl-L-ornithine + H2O -> Ornithine + Acetate | nucleus | 3.5.1.16 | (C10C5.4) or (C10C5.5) or (C10C5.3) | -
Glutamate 5-kinase | ATP + L-Glutamate -> ADP + H+ + L-Glutamate 5-phosphate | cytosol | 2.7.2.11 | T22H6.2 | -
Glutamate-5-semialdehyde dehydrogenase | Phosphate + Nicotinamide adenine dinucleotide phosphate + L-Glutamate 5-semialdehyde <-> H+ + Nicotinamide adenine dinucleotide phosphate - reduced + L-Glutamate 5-phosphate | cytosol | 1.2.1.41 | T22H6.2 | -
N acetylputrescine oxygen oxireductase  deaminating | H2O + O2 + N-Acetylputrescine -> H+ + Hydrogen peroxide + N4-Acetylaminobutanal + ammonia | cytosol | 1.4.3.4 | F10E9.12 | -
N4 AcetylaminobutanalNAD oxidoreductase | Nicotinamide adenine dinucleotide + H2O + N4-Acetylaminobutanal <-> Nicotinamide adenine dinucleotide - reduced + 2 H+ + 4-Acetamidobutanoate | mitochondrion | 1.2.1.3 | (F01F1.6) or (K04F1.15) or (F54D8.3) | 15996007
proline,2-oxoglutarate-4-dioxygenase | 2-Oxoglutarate + O2 + L-Proline <-> CO2 + Succinate + trans-4-Hydroxy-L-proline | cytosol | 1.14.11.2 | (C07A12.4 and Y47D3B.10) or (C07A12.4 and F35G2.4) | -
RXN909_192_c | Nicotinamide adenine dinucleotide phosphate + trans-4-Hydroxy-L-proline -> H+ + Nicotinamide adenine dinucleotide phosphate - reduced + L-1-Pyrroline-3-hydroxy-5-carboxylate | cytosol | 1.5.1.2 | - | -
RXN909_18_c | H2O + L-1-Pyrroline-3-hydroxy-5-carboxylate -> L-4-Hydroxyglutamate semialdehyde | cytosol | - | - | -
Ornithine decarboxylase | H+ + Ornithine -> CO2 + Putrescine | cytosol | 4.1.1.17 | K11C4.4 | -

Genes: T21F4.1, B0513.5, C10C5.4, C10C5.5, C10C5.3, T22H6.2, F10E9.12, F01F1.6, K04F1.15, F54D8.3, C07A12.4, Y47D3B.10, F35G2.4, K11C4.4

Subsystem: arginine and proline metabolism